Bordetella_SEED_model (BioSystemsUM/merlinv4_paper): Ascorbate and aldarate metabolism
Organism: an organism or community that the file does not name
4 reactions and 4 genes.
The model file names no subsystems; reactions are grouped by the subsystem or pathway that their identifiers have in BiGG, VMH, KEGG or MetaCyc, so a group may be only a fragment of its pathway.

1. galactarate hydro lyase 5 dehydro 4 deoxy D glucarate forming (rxn03887_c0), EC 4.2.1.42
   D-Mucic acid => H2O + 5-Dehydro-4-deoxy-D-glucarate  (cytosol_0)
   Genes: BP0665 or BP0109

2. 5-Dehydro-4-deoxy-D-glucarate tartronate-semialdehyde-lyase (rxn01990_c0), EC 4.1.2.20
   5-Dehydro-4-deoxy-D-glucarate <=> Pyruvate + Tartronate semialdehyde  (cytosol_0)
   Genes: BP2774

3. rxn02346 (rxn02346_c0), EC 4.1.2.20
   Pyruvate + Tartronate semialdehyde <=> 2-Dehydro-3-deoxy-D-glucarate  (cytosol_0)
   Genes: BP2774

4. rxn07493 (rxn07493_c0), EC 2.7.7.-, 2.7.7.69
   Phosphate + H+ + GDP-L-galactose <=> GDP + L-Galactose 1-phosphate  (cytosol_0)
   Genes: BP3059

Genes: BP0665, BP0109, BP2774, BP3059